Cell wall biosynthesis in Ruminococcus sp 5 1 39BFAA
Subsystem of AGORA2 Ruminococcus sp 5 1 39BFAA, a genome-scale metabolic model of Ruminococcus sp 5 1 39BFAA, version 2.01. It holds 31 reactions and 23 genes.

reaction | equation | compartment | EC | gene rule | PMID
AMAA: N-acetylmuramoyl-L-alanine amidase | N-Acetyl-D-muramoyl-L-alanine + H2O -> N-Acetyl-D-muramoate + L-alanine | cytosol | 3.5.1.28 | 457412.4.peg.2103 or 457412.4.peg.3320 | -
UAMAS: UDP-N-acetylmuramoyl-L-alanine synthetase | L-alanine + ATP + UDP-N-acetylmuramate -> ADP + H+ + phosphate + UDP-N-acetylmuramoyl-L-alanine | cytosol | 6.3.2.8 | 457412.4.peg.2599 | -
UAMAGS: UDP-N-acetylmuramoyl-L-alanyl-D-glutamate synthetase | ATP + D-Glutamate + UDP-N-acetylmuramoyl-L-alanine -> ADP + H+ + phosphate + UDP-N-acetylmuramoyl-L-alanyl-D-glutamate | cytosol | 6.3.2.9 | 457412.4.peg.2340 | -
UAAGDS: UDP-N-acetylmuramoyl-L-alanyl-D-glutamyl-meso-2,6-diaminopimelate synthetase | meso-2,6-Diaminoheptanedioate + ATP + UDP-N-acetylmuramoyl-L-alanyl-D-glutamate -> ADP + H+ + phosphate + UDP-N-acetylmuramoyl-L-alanyl-D-gamma-glutamyl-meso-2,6-diaminopimelate | cytosol | 6.3.2.13 | 457412.4.peg.2320 | -
UGMDDS: UDP-N-acetylmuramoyl-L-alanyl-D-glutamyl-meso-2,6-diaminopimeloyl-D-alanyl-D-alanine synthetase | D-Alanyl-D-alanine + ATP + UDP-N-acetylmuramoyl-L-alanyl-D-gamma-glutamyl-meso-2,6-diaminopimelate -> ADP + H+ + phosphate + UDP-N-acetylmuramoyl-L-alanyl-D-glutamyl-meso-2,6-diaminopimeloyl-D-alanyl-D-alanine | cytosol | 6.3.2.15 | 457412.4.peg.1442 | -
PAPPT3: phospho-N-acetylmuramoyl-pentapeptide-transferase (meso-2,6-diaminopimelate) | Undecaprenyl phosphate + UDP-N-acetylmuramoyl-L-alanyl-D-glutamyl-meso-2,6-diaminopimeloyl-D-alanyl-D-alanine -> Undecaprenyl-diphospho-N-acetylmuramoyl-L-alanyl-D-glutamyl-meso-2,6-diaminopimeloyl-D-alanyl-D-alanine + UMP | cytosol | 2.7.8.13 | 457412.4.peg.2339 | -
UAGPT3: UDP-N-acetylglucosamine-N-acetylmuramyl-(pentapeptide)pyrophosphoryl-undecaprenol N-acetylglucosamine transferase | UDP-N-acetyl-alpha-D-glucosamine(2-) + Undecaprenyl-diphospho-N-acetylmuramoyl-L-alanyl-D-glutamyl-meso-2,6-diaminopimeloyl-D-alanyl-D-alanine -> H+ + Undecaprenyl-diphospho-N-acetylmuramoyl-(N-acetylglucosamine)-L-ala-D-glu-meso-2,6-diaminopimeloyl-D-ala-D-ala + UDP | cytosol | 2.4.1.227 | 457412.4.peg.2616 | -
GLNSP3: glutamine synthetase (uaagmda) | ATP + Ammonium + Undecaprenyl-diphospho-N-acetylmuramoyl-(N-acetylglucosamine)-L-ala-D-glu-meso-2,6-diaminopimeloyl-D-ala-D-ala -> ADP + H+ + phosphate + Undecaprenyl-diphospho-N-acetylmuramoyl-(N-acetylglucosamine)-L-alanyl-D-glutaminyl-meso-2,6-diaminopimeloyl-D-alanyl-D-alanine | cytosol | 6.3.1.2 | 457412.4.peg.1283 | -
PEPGLY: Peptidoglycan subunit synthesis | Peptidoglycan polymer (n-1 subunits) + H+ + Undecaprenyl-diphospho-N-acetylmuramoyl-(N-acetylglucosamine)-L-ala-D-glu-meso-2,6-diaminopimeloyl-D-ala-D-ala -> Peptidoglycan polymer (n subunits) + CO2 + Undecaprenyl diphosphate | cytosol | - | 457412.4.peg.1918 | -
UDCPDP: undecaprenyl-diphosphatase | H2O + Undecaprenyl diphosphate -> H+ + phosphate + Undecaprenyl phosphate | cytosol | 3.6.1.27 | 457412.4.peg.2049 or 457412.4.peg.51 | -
ACGAMT: UDP-N-acetylglucosamine:undecaprenylphosphate N-acetylglucosamine -1-phosphate transferase | UDP-N-acetyl-alpha-D-glucosamine(2-) + Undecaprenyl phosphate -> UMP + Undecaprenyl diphospho N-acetyl-glucosamine | cytosol | 2.7.8.33 | - | -
TECA4S: Minor teichoic acid synthesis (n=30) | H2O + 30 UDP-N-acetyl-D-galactosamine(2-) + 30 UDPglucose <-> minor teichoic acid (acetylgalactosamine glucose phosphate, n=30) + 30 UDP + 30 UMP | cytosol | - | - | -
PAPPT2: phospho-N-acetylmuramoyl-pentapeptide-transferase (gamma-glutamate) | UDP-N-acetylmuramoyl-L-alanyl-gamma-D-glutamyl-L-lysyl-D-alanyl-D-alanine + Undecaprenyl phosphate -> Undecaprenyl-diphospho-N-acetylmuramoyl-L-alanyl-gamma-D-glutamyl-L-lysyl-D-alanyl-D-alanine + UMP | cytosol | 2.7.8.13 | 457412.4.peg.2339 | -
UAGPT2: UDP-N-acetylglucosamine-N-acetylmuramyl-(pentapeptide)pyrophosphoryl-undecaprenol N-acetylglucosamine transferase | Undecaprenyl-diphospho-N-acetylmuramoyl-L-alanyl-gamma-D-glutamyl-L-lysyl-D-alanyl-D-alanine + UDP-N-acetyl-alpha-D-glucosamine(2-) -> H+ + Undecaprenyl-diphospho-N-acetylmuramoyl-(N-acetylglucosamine)-L-alanyl-gamma-D-glutamyl-L-lysyl-D-alanyl-D-alanine + UDP | cytosol | 2.4.1.227 | 457412.4.peg.2616 | -
GLNSP2: glutamine synthetase (uaaGgla) | ATP + Ammonium + Undecaprenyl-diphospho-N-acetylmuramoyl-(N-acetylglucosamine)-L-alanyl-gamma-D-glutamyl-L-lysyl-D-alanyl-D-alanine -> ADP + H+ + phosphate + Undecaprenyl-diphospho-N-acetylmuramoyl-(N-acetylglucosamine)-L-alanyl-D-isoglutaminyl-L-lysyl-D-alanyl-D-alanine | cytosol | 6.3.1.2 | 457412.4.peg.1283 | -
TECAAE: Teichoic acid D-alanine substituted export | Peptidoglycan polymer (n-1 subunits) + Prenol-45n teichoic acid-alanine substituted <-> glycerol teichoic acid (n=45), linked, D-ala substituted + Undecaprenyl phosphate | cytosol | - | 457412.4.peg.2067 and 457412.4.peg.2068 and 457412.4.peg.283 | -
TECAGE: Teichoic acid glucose substituted export | Peptidoglycan polymer (n-1 subunits) + Prenol-45n teichoic acid-glucose substituted <-> glycerol teichoic acid (n=45), linked, glucose substituted + Undecaprenyl phosphate | cytosol | - | 457412.4.peg.2067 and 457412.4.peg.2068 and 457412.4.peg.283 | -
TECAUE: Teichoic acid unsubstituted export | Peptidoglycan polymer (n-1 subunits) + Prenol-45n teichoic acid <-> glycerol teichoic acid (n=45), linked, unsubstituted + Undecaprenyl phosphate | cytosol | - | 457412.4.peg.2067 and 457412.4.peg.2068 and 457412.4.peg.283 | -
CDPGLYCGPT: CDP-glycerol polyglycerophosphate glycerophosphotransferase | N-Acetyl-beta-D-mannosaminyl-1,4-N-acetyl-D- glucosaminyldiphosphoundecaprenol + 45 CDPglycerol <-> 45 CMP + 45 H+ + Prenol-45n teichoic acid | cytosol | - | - | -
ALAPGPL: D-alanine-polyphosphoribitol ligase | 45 D-alanine + 45 ATP + Prenol-45n teichoic acid -> 45 AMP + 45 H2O + 45 Diphosphate + Prenol-45n teichoic acid-alanine substituted | cytosol | - | - | -
PGPGT: Polyglycerol-phosphate alpha-glucosyltransferase | Prenol-45n teichoic acid + 45 UDPglucose <-> 45 H+ + Prenol-45n teichoic acid-glucose substituted + 45 UDP | cytosol | - | - | -
G1PACT: glucosamine-1-phosphate N-acetyltransferase | Acetyl-CoA + D-Glucosamine 1-phosphate -> N-Acetyl-D-glucosamine 1-phosphate + CoA + H+ | cytosol | 2.3.1.157 | 457412.4.2975_4_5.peg | -
GLNSP1: glutamine synthetase (uaaAgld) | ATP + Ammonium + Undecaprenyl-diphospho-N-acetylmuramoyl-(N-acetylglucosamine)-L-alanyl-D-glutamyl-L-lysyl-D-alanyl-D-alanine -> ADP + H+ + phosphate + Undecaprenyl-diphospho-N-acetylmuramoyl-(N-acetylglucosamine)-L-alanyl-D-glutaminyl-L-lysyl-D-alanyl-D-alanine | cytosol | 6.3.1.2 | 457412.4.peg.1283 | -
HDG3PACT: Hexadecanoyl(palmitoyl)-glycerol-3-phosphate O-acyltransferase | Glycerol 3-phosphate + fa6coa,Iso-C16:0 CoA Isohexadecanoyl-CoA <-> 1-hexadecanoyl-sn-glycerol 3-phosphate + CoA | cytosol | - | 457412.4.peg.1143 and 457412.4.peg.504 | -
PGAMT: phosphoglucosamine mutase | D-Glucosamine 1-phosphate <-> D-Glucosamine 6-phosphate | cytosol | 5.4.2.10 | 457412.4.2293_3.peg | -
SGAT: Stearoyl-glycerol-3-phosphate O-acyltransferase | Glycerol 3-phosphate + Stearoyl-CoA (n-C18:0CoA) -> 1-octadecanoyl-sn-glycerol 3-phosphate + CoA | cytosol | - | 457412.4.peg.1143 and 457412.4.peg.504 | -
TDG3PACT: Tetradecanoyl-CoA(myristoyl)-glycerol-3-phosphate O-acyltransferase | Glycerol 3-phosphate + Tetradecanoyl-CoA (n-C14:0CoA) <-> 1-tetradecanoyl-sn-glycerol 3-phosphate + CoA | cytosol | - | 457412.4.peg.1143 and 457412.4.peg.504 | -
TDPDRE: DTDP-4-Dehydrorhamnose 3, 5-Epimerase | dTDP-4-dehydro-6-deoxy-alpha-D-glucose(2-) -> dTDP-4-dehydro-6-deoxy-L-mannose(2-) | cytosol | 5.1.3.13 | 457412.4.peg.2069 or 457412.4.peg.952 | -
UAPGR: UDP-N-acetylenolpyruvoylglucosamine reductase | H+ + NADPH + UDP-N-acetyl-3-O-(1-carboxyvinyl)-D-glucosamine -> NADP+ + UDP-N-acetylmuramate | cytosol | 1.1.1.158 | 457412.4.peg.2794 | -
UDCPDPS: Undecaprenyl diphosphate synthase | Farnesyl diphosphate + 8 Isopentenyl diphosphate -> 8 Diphosphate + Undecaprenyl diphosphate | cytosol | 2.5.1.31 | - | -
URFGTT | 2-Octaprenyl-6-methoxy-1,4-benzoquinone + S-Adenosyl-L-methionine -> 2-Octaprenyl-3-methyl-6-methoxy-1,4-benzoquinone + S-Adenosyl-L-homocysteine + H+ | cytosol | 2.1.1.- | 457412.4.56_13.peg | -